Glycerolipid metabolism in Sinorhizobium meliloti 1021
Subsystem of Sinorhizobium meliloti 1021 (ModelSEED/ProjectNotebooks), a genome-scale metabolic model of Sinorhizobium meliloti 1021. It holds 5 reactions and 12 genes.
The model file names no subsystems; reactions are grouped by the subsystem or pathway that their identifiers have in BiGG, VMH, KEGG or MetaCyc, so a group may be only a fragment of its pathway.

1. Glycerol:NAD+ oxidoreductase (rxn00762), EC 1.1.1.6
   Glycerol + NAD <=> Glycerone + H+ + NADH  (cytosol)
   Genes: peg_3844

2. ATP:glycerone phosphotransferase (rxn00744), EC 2.7.1.29
   Glycerone + ATP <=> Glycerone-phosphate + ADP  (cytosol)
   Genes: peg_4932 or peg_6094 or peg_4933 or peg_4934 or peg_4935

3. Glycerol:NAD+ oxidoreductase (rxn00763), EC 1.1.1.-, 1.1.1.1, 1.1.1.21
   Glycerol + NAD <=> D-Glyceraldehyde + H+ + NADH  (cytosol)
   Genes: peg_3743 or peg_3986

4. D-Glyceraldehyde:NAD+ oxidoreductase (rxn01286), EC 1.2.1.3
   D-Glyceraldehyde + H2O + NAD <=> Glycerate + 2 H+ + NADH  (cytosol)
   Genes: peg_431 or peg_1015 or peg_3645

5. ATP:glycerol 3-phosphotransferase (rxn00615), EC 2.7.1.30
   Glycerol + ATP <=> ADP + Glycerol-3-phosphate  (cytosol)
   Genes: peg_5770